One subsystem of complete metabolite info (LewisLabUCSD/celegans_reconciliation), a genome-scale metabolic model of an organism or community that the file does not name: 4 reactions and 2 genes.

reaction | equation | compartment | EC | gene rule | PMID
Acetyl-CoA carboxylase | Hydrogen sulfide [mitochondrion] + L-Allo-threonine [cytosol] + Acetyl-CoA [cytosol] -> phenanthrene [cytosol] + 2 Guanine [mitochondrion] + Adenosylcobalamin [nucleus] + (alpha-D-Mannosyl)8-beta-D-mannosyl-diacetylchitobiosyldiphosphodolichol [cytosol] | several | 6.4.1.2 | pod-2 | -
[Acyl-carrier protein] S-malonyltransferase | Guanine [mitochondrion] + (alpha-D-Mannosyl)8-beta-D-mannosyl-diacetylchitobiosyldiphosphodolichol [cytosol] + ACP [extracellular space] -> CO2 [nucleus] + L-Malate [cytosol] | several | 2.3.1.39 | fasn-1 | -
acetoacetyl-[acyl-carrier protein] synthase | Acetyl-ACP [cytosol] + L-Malate [cytosol] -> Carbon monoxide [extracellular space] + Acetoacetyl-ACP [extracellular space] + ACP [extracellular space] | several | 2.3.1.41 | fasn-1 | -
[Acyl-carrier protein] S-acetyltransferase | Acetyl-CoA [cytosol] + ACP [extracellular space] -> CO2 [nucleus] + Acetyl-ACP [cytosol] | several | 2.3.1.38 | fasn-1 | -

Subsystem: fatty acid biosynthesis initiation